One subsystem of A2M03 (sirno/niche_expansion_data), a genome-scale metabolic model of an organism or community that the file does not name: 3 reactions and 2 genes.
The model file names no subsystems; reactions are grouped by the subsystem or pathway that their identifiers have in BiGG, VMH, KEGG or MetaCyc, so a group may be only a fragment of its pathway.

- Choline + NAD+ => Betaine aldehyde + H+ + NADH in the cytosol. Choline dehydrogenase (EC 1.1.1.1), no gene assigned.
- D-Alanine + H2O + O2 => Hydrogen peroxide + Ammonium + Pyruvate in the cytosol. D amino acid oxidase (EC 1.4.3.3), encoded by SEED_fig_6666666_304714_peg_3757.
- L-Alanine + Reduced glutathione => Cys-Gly + 5 L Glutamyl L alanine in the cytosol. G glutamyltransferase (EC 2.3.2.2), encoded by SEED_fig_6666666_304714_peg_666.

Genes: SEED_fig_6666666_304714_peg_3757, SEED_fig_6666666_304714_peg_666

Subsystem: Other Amino Acid Metabolism